One subsystem of AGORA2 Staphylococcus aureus M1367, a genome-scale metabolic model of Staphylococcus aureus M1367, version 2.01: 6 reactions and 7 genes.

1. N-acetylglutamate synthase, EC 2.3.1.1
   Acetyl-CoA + L-glutamate -> N-acetyl-L-glutamate(2-) + CoA + H+  (cytosol)
   Genes: 1158490.3.2391_19_1.peg or 1158490.3.2391_19_1.peg

2. Acetylornithine deacetylase, reversible, EC 3.5.1.14, 3.5.1.16
   N(2)-acetyl-L-ornithine + H2O <-> Acetate + Ornithine  (cytosol)
   Genes: 1158490.3.2393.peg or 1158490.3.414_8.peg

3. ornithine carbamoyltransferase, EC 2.1.3.3
   Carbamoyl phosphate + Ornithine <-> L-citrulline + H+ + phosphate  (cytosol)
   Genes: 1158490.3.2142_21.peg or 1158490.3.622_21.peg

4. N-acetyl-g-glutamyl-phosphate reductase, EC 1.2.1.38
   2-acetamido-5-oxopentanoate + NADP+ + phosphate <-> N-acetyl-L-gamma-glutamyl phosphate(3-) + H+ + NADPH  (cytosol)
   Genes: 1158490.3.2390.peg

5. Arginase, EC 3.5.3.1
   L-arginine + H2O -> Ornithine + Urea  (cytosol)
   Genes: U7Y_RS12530

6. Spermidine Synthase, EC 2.5.1.16
   S-Adenosylmethioninamine + Putrescine -> 5-Methylthioadenosine + H+ + Spermidine  (cytosol)

Subsystem: Urea cycle